Fatty acid desaturation (even-chain) in Homo sapiens
Subsystem of ecModel_batch (SysBioChalmers/EnzymeConstrained_humanModels), a genome-scale metabolic model of Homo sapiens. It holds 38 reactions and 5 genes.

1. (arm)
   H+ + myristoyl-CoA + NADPH + O2 -> pmet_HMR_2281  (cytosol)
   Genes: SCD or SCD5

2. (No1)
   pmet_HMR_2281 [cytosol] + 0.00079365 prot_O00767 [extracellular] -> (9E)-tetradecenoyl-CoA [cytosol] + 2 H2O [cytosol] + NADP+ [cytosol]
   Genes: SCD

3. (No2)
   pmet_HMR_2281 [cytosol] + 0.00079365 prot_Q86SK9 [extracellular] -> (9E)-tetradecenoyl-CoA [cytosol] + 2 H2O [cytosol] + NADP+ [cytosol]
   Genes: SCD5

4. (arm)
   H+ + myristoyl-CoA + NADPH + O2 -> pmet_HMR_2282  (cytosol)
   Genes: SCD or SCD5

5. (No1)
   0.00079365 prot_O00767 [extracellular] + pmet_HMR_2282 [cytosol] -> (7Z)-tetradecenoyl-CoA [cytosol] + 2 H2O [cytosol] + NADP+ [cytosol]
   Genes: SCD

6. (No2)
   0.00079365 prot_Q86SK9 [extracellular] + pmet_HMR_2282 [cytosol] -> (7Z)-tetradecenoyl-CoA [cytosol] + 2 H2O [cytosol] + NADP+ [cytosol]
   Genes: SCD5

7. (arm)
   H+ + myristoyl-CoA + NADPH + O2 -> pmet_HMR_2284  (cytosol)
   Genes: SCD or SCD5

8. (No1)
   0.00079365 prot_O00767 [extracellular] + pmet_HMR_2284 [cytosol] -> 5-tetradecenoyl-CoA [cytosol] + 2 H2O [cytosol] + NADP+ [cytosol]
   Genes: SCD

9. (No2)
   0.00079365 prot_Q86SK9 [extracellular] + pmet_HMR_2284 [cytosol] -> 5-tetradecenoyl-CoA [cytosol] + 2 H2O [cytosol] + NADP+ [cytosol]
   Genes: SCD5

10. (arm)
   H+ + NADPH + O2 + palmitoyl-CoA -> pmet_HMR_2286  (cytosol)
   Genes: SCD or SCD5

11. (No1)
   0.00079365 prot_O00767 [extracellular] + pmet_HMR_2286 [cytosol] -> 2 H2O [cytosol] + NADP+ [cytosol] + palmitoleoyl-CoA [cytosol]
   Genes: SCD

12. (No2)
   0.00079365 prot_Q86SK9 [extracellular] + pmet_HMR_2286 [cytosol] -> 2 H2O [cytosol] + NADP+ [cytosol] + palmitoleoyl-CoA [cytosol]
   Genes: SCD5

13. (arm)
   H+ + NADPH + O2 + palmitoyl-CoA -> pmet_HMR_2287  (cytosol)
   Genes: SCD or SCD5

14. (No1)
   0.00079365 prot_O00767 [extracellular] + pmet_HMR_2287 [cytosol] -> 7-hexadecenoyl-CoA [cytosol] + 2 H2O [cytosol] + NADP+ [cytosol]
   Genes: SCD

15. (No2)
   0.00079365 prot_Q86SK9 [extracellular] + pmet_HMR_2287 [cytosol] -> 7-hexadecenoyl-CoA [cytosol] + 2 H2O [cytosol] + NADP+ [cytosol]
   Genes: SCD5

16. (arm)
   H+ + NADPH + O2 + stearoyl-CoA -> pmet_HMR_2292  (cytosol)
   Genes: SCD or SCD5

17. (No1)
   0.00079365 prot_O00767 [extracellular] + pmet_HMR_2292 [cytosol] -> (13Z)-octadecenoyl-CoA [cytosol] + 2 H2O [cytosol] + NADP+ [cytosol]
   Genes: SCD

18. (No2)
   0.00079365 prot_Q86SK9 [extracellular] + pmet_HMR_2292 [cytosol] -> (13Z)-octadecenoyl-CoA [cytosol] + 2 H2O [cytosol] + NADP+ [cytosol]
   Genes: SCD5

19. (arm)
   H+ + NADPH + O2 + stearoyl-CoA -> pmet_HMR_2293  (cytosol)
   Genes: SCD or SCD5

20. (No1)
   0.00079365 prot_O00767 [extracellular] + pmet_HMR_2293 [cytosol] -> cis-vaccenoyl-CoA [cytosol] + 2 H2O [cytosol] + NADP+ [cytosol]
   Genes: SCD

21. (No2)
   0.00079365 prot_Q86SK9 [extracellular] + pmet_HMR_2293 [cytosol] -> cis-vaccenoyl-CoA [cytosol] + 2 H2O [cytosol] + NADP+ [cytosol]
   Genes: SCD5

22. (arm)
   H+ + NADPH + O2 + stearoyl-CoA -> pmet_HMR_2294  (cytosol)
   Genes: SCD or SCD5

23. (No1)
   0.00079365 prot_O00767 [extracellular] + pmet_HMR_2294 [cytosol] -> 2 H2O [cytosol] + NADP+ [cytosol] + oleoyl-CoA [cytosol]
   Genes: SCD

24. (arm)
   H+ + NADPH + O2 + oleoyl-CoA -> pmet_HMR_2359  (cytosol)
   Genes: FADS2 or FADS1 or FADS3

25. (No1)
   pmet_HMR_2359 [cytosol] + 0.0073409 prot_O95864 [extracellular] -> (6Z,9Z)-octadecadienoyl-CoA [cytosol] + 2 H2O [cytosol] + NADP+ [cytosol]
   Genes: FADS2

26. (No2)
   pmet_HMR_2359 [cytosol] + 0.00079365 prot_O60427 [extracellular] -> (6Z,9Z)-octadecadienoyl-CoA [cytosol] + 2 H2O [cytosol] + NADP+ [cytosol]
   Genes: FADS1

27. (No3)
   pmet_HMR_2359 [cytosol] + 0.00079365 prot_Q9Y5Q0 [extracellular] -> (6Z,9Z)-octadecadienoyl-CoA [cytosol] + 2 H2O [cytosol] + NADP+ [cytosol]
   Genes: FADS3

28. (No2)
   0.00079365 prot_Q86SK9 [extracellular] + pmet_HMR_2294 [cytosol] -> 2 H2O [cytosol] + NADP+ [cytosol] + oleoyl-CoA [cytosol]
   Genes: SCD5

29. (arm)
   H+ + NADPH + O2 + stearoyl-CoA -> pmet_HMR_2295  (cytosol)
   Genes: SCD or SCD5

30. (No1)
   0.00079365 prot_O00767 [extracellular] + pmet_HMR_2295 [cytosol] -> (9E)-octadecenoyl-CoA [cytosol] + 2 H2O [cytosol] + NADP+ [cytosol]
   Genes: SCD

31. (No2)
   0.00079365 prot_Q86SK9 [extracellular] + pmet_HMR_2295 [cytosol] -> (9E)-octadecenoyl-CoA [cytosol] + 2 H2O [cytosol] + NADP+ [cytosol]
   Genes: SCD5

32. (arm)
   H+ + NADPH + O2 + stearoyl-CoA -> pmet_HMR_2296  (cytosol)
   Genes: SCD or SCD5

33. (No1)
   0.00079365 prot_O00767 [extracellular] + pmet_HMR_2296 [cytosol] -> (7Z)-octadecenoyl-CoA [cytosol] + 2 H2O [cytosol] + NADP+ [cytosol]
   Genes: SCD

34. (No2)
   0.00079365 prot_Q86SK9 [extracellular] + pmet_HMR_2296 [cytosol] -> (7Z)-octadecenoyl-CoA [cytosol] + 2 H2O [cytosol] + NADP+ [cytosol]
   Genes: SCD5

35. (arm)
   (8Z,11Z)-eicosadienoyl-CoA + H+ + NADPH + O2 -> pmet_HMR_2365  (cytosol)
   Genes: FADS2 or FADS1 or FADS3

36. (No1)
   0.0073409 prot_O95864 [extracellular] + pmet_HMR_2365 [cytosol] -> (5Z,8Z,11Z)-eicosatrienoyl-CoA [cytosol] + 2 H2O [cytosol] + NADP+ [cytosol]
   Genes: FADS2

37. (No2)
   0.00079365 prot_O60427 [extracellular] + pmet_HMR_2365 [cytosol] -> (5Z,8Z,11Z)-eicosatrienoyl-CoA [cytosol] + 2 H2O [cytosol] + NADP+ [cytosol]
   Genes: FADS1

38. (No3)
   0.00079365 prot_Q9Y5Q0 [extracellular] + pmet_HMR_2365 [cytosol] -> (5Z,8Z,11Z)-eicosatrienoyl-CoA [cytosol] + 2 H2O [cytosol] + NADP+ [cytosol]
   Genes: FADS3